Beta oxidation of unsaturated fatty acids (n-7) (peroxisomal) in Homo sapiens
Subsystem of ecModel_batch (SysBioChalmers/EnzymeConstrained_humanModels), a genome-scale metabolic model of Homo sapiens. It holds 12 reactions and 9 genes.

1. (arm) (arm_HMR_3356)
   (13Z)-eicosenoyl-CoA + O2 -> pmet_HMR_3356  (peroxisome)
   Genes: ACOX3 or ACOX1

2. (No1) (HMR_3356No1)
   12.8601 prot_O15254 [extracellular] + pmet_HMR_3356 [peroxisome] -> H2O2 [peroxisome] + trans,cis-2,13-eicosadienoyl-CoA [peroxisome]
   Genes: ACOX3

3. (No1) (HMR_3357No1)
   H2O [peroxisome] + trans,cis-2,13-eicosadienoyl-CoA [peroxisome] + 1.5288e-07 prot_P40939 [extracellular] + 1.5288e-07 prot_Q08426 [extracellular] + 1.5288e-07 prot_O75521 [extracellular] + 1.5288e-07 prot_P42126 [extracellular] -> 3(S)-hydroxy-13-cis-eicosenoyl-CoA [peroxisome]
   Genes: HADHA and EHHADH and ECI1 and ECI2

4. (No1) (HMR_3358No1)
   3(S)-hydroxy-13-cis-eicosenoyl-CoA [peroxisome] + NAD+ [peroxisome] + 1.5288e-07 prot_Q08426 [extracellular] + 1.5288e-07 prot_P09110 [extracellular] + 1.5288e-07 prot_P51659 [extracellular] -> 3-oxo-13-cis-eicosenoyl-CoA [peroxisome] + H+ [peroxisome] + NADH [peroxisome]
   Genes: ACAA1 and EHHADH and HSD17B4

5. (No1) (HMR_3359No1)
   3-oxo-13-cis-eicosenoyl-CoA [peroxisome] + CoA [peroxisome] + 1.8769e-05 prot_P09110 [extracellular] + 1.8769e-05 prot_Q9ULV0 [extracellular] -> acetyl-CoA [peroxisome] + cis-vaccenoyl-CoA [peroxisome]
   Genes: ACAA1 and MYO5B

6. (arm) (arm_HMR_3360)
   cis-vaccenoyl-CoA + O2 -> pmet_HMR_3360  (peroxisome)
   Genes: ACOX3 or ACOX1

7. (No1) (HMR_3360No1)
   12.8601 prot_O15254 [extracellular] + pmet_HMR_3360 [peroxisome] -> H2O2 [peroxisome] + trans,cis-octadeca-2,11-dienoyl-CoA [peroxisome]
   Genes: ACOX3

8. (No1) (HMR_3361No1)
   H2O [peroxisome] + trans,cis-octadeca-2,11-dienoyl-CoA [peroxisome] + 1.5288e-07 prot_P40939 [extracellular] + 1.5288e-07 prot_Q08426 [extracellular] + 1.5288e-07 prot_O75521 [extracellular] + 1.5288e-07 prot_P42126 [extracellular] -> (S)-3-hydroxy-11-cis-octadecenoyl-CoA [peroxisome]
   Genes: HADHA and EHHADH and ECI1 and ECI2

9. (No1) (HMR_3362No1)
   (S)-3-hydroxy-11-cis-octadecenoyl-CoA [peroxisome] + NAD+ [peroxisome] + 1.5288e-07 prot_Q08426 [extracellular] + 1.5288e-07 prot_P09110 [extracellular] + 1.5288e-07 prot_P51659 [extracellular] -> 3-oxo-11-cis-octadecenoyl-CoA [peroxisome] + H+ [peroxisome] + NADH [peroxisome]
   Genes: ACAA1 and EHHADH and HSD17B4

10. (No1) (HMR_3363No1)
   3-oxo-11-cis-octadecenoyl-CoA [peroxisome] + CoA [peroxisome] + 1.8769e-05 prot_P09110 [extracellular] + 1.8769e-05 prot_Q9ULV0 [extracellular] -> acetyl-CoA [peroxisome] + palmitoleoyl-CoA [peroxisome]
   Genes: ACAA1 and MYO5B

11. (No2) (HMR_3360No2)
   12.8601 prot_Q15067 [extracellular] + pmet_HMR_3360 [peroxisome] -> H2O2 [peroxisome] + trans,cis-octadeca-2,11-dienoyl-CoA [peroxisome]
   Genes: ACOX1

12. (No2) (HMR_3356No2)
   12.8601 prot_Q15067 [extracellular] + pmet_HMR_3356 [peroxisome] -> H2O2 [peroxisome] + trans,cis-2,13-eicosadienoyl-CoA [peroxisome]
   Genes: ACOX1